One subsystem of AGORA2 Escherichia coli KTE84, a genome-scale metabolic model of Escherichia coli KTE84, version 2.01: 3 reactions and 7 genes.

1. 3-Sulfoalanine Carboxy-Lyase, EC 4.1.1.15, 4.1.1.29
   L-cysteate(1-) + proton => Carbon dioxide + Taurine  (cytosol)
   Genes: WP_001295380.1 or WP_000978671.1

2. L-arginine:taurine amidinotransferase
   L-arginine + Taurine <=> Ornithine + Taurocyamine  (cytosol)
   Genes: A1W3_RS14770 or A1W3_RS20825 or A1W3_RS18575 or A1W3_RS07155

3. Hypotaurine:NAD+ Oxidoreductase
   Water + Hypotaurine + Nicotinamide adenine dinucleotide <=> proton + Nicotinamide adenine dinucleotide - reduced + Taurine  (cytosol)
   Genes: WP_000160795.1

Subsystem: Taurine and hypotaurine metabolism